# Pinene, camphor and geraniol degradation - Hyphomicrobium denitrificans 1NES1
KEGG pathway hdt00907
Organism: Hyphomicrobium denitrificans 1NES1 (Prokaryotes > Bacteria > Alphaproteobacteria > Hyphomicrobium)
Genes are placed on KEGG's reference pathway by orthology. The organism may not use every step.
Only part of this genome's gene assignments is listed here.
Class: Metabolism > Metabolism of terpenoids and polyketides

Reactions:
* (2E)-5-Methylhexa-2,4-dienoyl-CoA => 3-Hydroxy-5-methylhex-4-enoyl-CoA. (2E)-5-Methylhexa-2,4-dienoyl-CoA + H2O <=> 3-Hydroxy-5-methylhex-4-enoyl-CoA (R08093, EC 4.2.1.17). Catalysed by 3-hydroxyacyl-CoA dehydrogenase / enoyl-CoA hydratase / 3-hydroxybutyryl-CoA epimerase: HYPDE_31648.
* 3-Hydroxy-5-methylhex-4-enoyl-CoA => 5-Methyl-3-oxo-4-hexenoyl-CoA. 3-Hydroxy-5-methylhex-4-enoyl-CoA + NAD+ <=> 5-Methyl-3-oxo-4-hexenoyl-CoA + NADH + H+ (R08094, EC 1.1.1.35). Catalysed by 3-hydroxyacyl-CoA dehydrogenase / enoyl-CoA hydratase / 3-hydroxybutyryl-CoA epimerase: HYPDE_31648.
* cis-2-Methyl-5-isopropylhexa-2,5-dienoyl-CoA => 3-Hydroxy-2,6-dimethyl-5-methylene-heptanoyl-CoA. cis-2-Methyl-5-isopropylhexa-2,5-dienoyl-CoA + H2O <=> 3-Hydroxy-2,6-dimethyl-5-methylene-heptanoyl-CoA (R06411, EC 4.2.1.17). Catalysed by 3-hydroxyacyl-CoA dehydrogenase / enoyl-CoA hydratase / 3-hydroxybutyryl-CoA epimerase: HYPDE_31648.
* trans-2-Methyl-5-isopropylhexa-2,5-dienoyl-CoA => 3-Hydroxy-2,6-dimethyl-5-methylene-heptanoyl-CoA. trans-2-Methyl-5-isopropylhexa-2,5-dienoyl-CoA + H2O <=> 3-Hydroxy-2,6-dimethyl-5-methylene-heptanoyl-CoA (R06412, EC 4.2.1.17). Catalysed by 3-hydroxyacyl-CoA dehydrogenase / enoyl-CoA hydratase / 3-hydroxybutyryl-CoA epimerase: HYPDE_31648.
